One subsystem of filtered-Reactions.tbl (DriesClose/Validation-PaRMMoSaHN), a genome-scale metabolic model of an organism or community that the file does not name: 5 reactions and 3 genes.

reaction | equation | compartment | EC | gene rule | PMID
Glycolate:NAD+ oxidoreductase | NAD + Glycolate → H+ + Glyoxalate + NADH | cytosol | 1.1.1.29 | BPNJPA_10675 | -
D-Glycerate:NAD+ 2-oxidoreductase | NAD + Glycerate ⇌ H+ + NADH + Hydroxypyruvate | cytosol | 1.1.1.29 | BPNJPA_10675 | -
2-Phospho-D-glycerate 2,3-phosphomutase | 2-Phospho-D-glycerate ⇌ 3-Phosphoglycerate | cytosol | 5.4.2.12 | BPNJPA_06155 | -
5,10-Methylenetetrahydrofolate:glycine hydroxymethyltransferase | H2O + Glycine + 5-10-Methylenetetrahydrofolate ⇌ L-Serine + Tetrahydrofolate | cytosol | 2.1.2.1 | BPNJPA_09580 | -
5,10-methylenetetrahydromethanopterin:glycine hydroxymethyltransferase | L-Serine + H4MPT → H2O + Glycine + 5,10-Methylenetetrahydromethanopterin | cytosol | 2.1.2.1 | BPNJPA_09580 | - Closed in the default model.

Subsystem: photorespiration II